Metabolite Repair in an organism or community that the file does not name
Subsystem of JX_bin_16_pep (JianfengLiu1/Biohydrogen_GEMs_iMeta), a genome-scale metabolic model of an organism or community that the file does not name. It holds 6 reactions and 1 gene.
The model file names no subsystems; reactions are grouped by the subsystem or pathway that their identifiers have in BiGG, VMH, KEGG or MetaCyc, so a group may be only a fragment of its pathway.

1. NADH hydratase
   H2O + Nicotinamide adenine dinucleotide - reduced => (R)-NADHX  (cytosol)
   Genes: none (spontaneous)

2. NADHX epimerase
   Adenosine 5'-(3-{5-[(2S)-5-carbamoyl-2-hydroxy-3,4-dihydropyridin-1-yl]-5-deoxy-?-D-ribofuranosyl} dihydrogen diphosphate) <=> (R)-NADHX  (cytosol)
   Genes: JX_bin_16_GM000193

3. NADHX dehydratase
   ADP + Adenosine 5'-(3-{5-[(2S)-5-carbamoyl-2-hydroxy-3,4-dihydropyridin-1-yl]-5-deoxy-?-D-ribofuranosyl} dihydrogen diphosphate) => AMP + H+ + Nicotinamide adenine dinucleotide - reduced + Phosphate  (cytosol)
   Genes: JX_bin_16_GM000193

4. NADPH hydratase
   H2O + Nicotinamide adenine dinucleotide phosphate - reduced => (R)-NADPHX  (cytosol)
   Genes: none (spontaneous)

5. NADPHX epimerase
   (R)-NADPHX <=> (S)-NADPHX  (cytosol)
   Genes: JX_bin_16_GM000193

6. NADPHX dehydratase
   ADP + (S)-NADPHX => AMP + H+ + Nicotinamide adenine dinucleotide phosphate - reduced + Phosphate  (cytosol)
   Genes: JX_bin_16_GM000193